One subsystem of AGORA2 Cutibacterium acnes HL063PA2, a genome-scale metabolic model of Cutibacterium acnes HL063PA2, version 2.01: 18 reactions and 26 genes.

1. D-Arabinonate hydro-lyase
   D-Arabinonate <-> 2-Dehydro-3-deoxy-D-xylonate + H2O  (cytosol)
   Genes: WP_002530836.1

2. L-arabinose isomerase, EC 5.3.1.4
   L-arabinose <-> L-Ribulose  (cytosol)
   Genes: HMPREF9612_RS07710 or HMPREF9612_RS10810 or HMPREF9612_RS05650

3. GDP-L-galactose phosphorylase
   phosphate + GDP-L-galactose <-> D-galactopyranose 1-phosphate + GDP + H+  (cytosol)
   Genes: WP_002530217.1

4. L-Galactono-1,4-lactone:oxygen 3-oxidoreductase
   L-Galactono-1,4-lactone + O2 <-> L-ascorbate + Hydrogen peroxide + H+  (cytosol)
   Genes: WP_002547745.1 or WP_002523018.1

5. D-Galactono-1,4-lactone hydroxyacylhydrolase
   gamma-D-Galactonolactone + H2O <-> D-Galactonate + H+  (cytosol)
   Genes: WP_002524074.1

6. ATP:D-galacturonate 1-phosphotransferase
   ATP + D-Galacturonate <-> ADP + D-Galacturonate 1-phosphate  (cytosol)
   Genes: WP_002515978.1

7. glucuronate isomerase (D-glucuronate), EC 5.3.1.12
   D-glucuronate <-> D-Fructuronate  (cytosol)
   Genes: WP_002525552.1 or HMPREF9612_RS07860

8. Mannonate oxidoreductase, EC 1.1.1.57
   D-Mannonate + NAD+ <-> D-Fructuronate + H+ + NADH  (cytosol)
   Genes: HMPREF9612_RS07865

9. glucuronate isomerase (D-galacturonate), EC 5.3.1.12
   D-Galacturonate <-> D-Tagaturonate  (cytosol)
   Genes: HMPREF9612_RS07860 or WP_002525552.1

10. D-mannonate hydrolyase, EC 4.2.1.8
   D-Mannonate -> 2-Dehydro-3-deoxy-D-gluconate + H2O  (cytosol)
   Genes: HMPREF9612_RS07870 or WP_002530212.1

11. 2-dehydro-3-deoxygluconokinase, EC 2.7.1.178, 2.7.1.45
   2-Dehydro-3-deoxy-D-gluconate + ATP -> 2-Dehydro-3-deoxy-D-gluconate 6-phosphate + ADP + H+  (cytosol)
   Genes: HMPREF9612_RS05995

12. L-ribulose-5-phosphate 3-epimerase, EC 5.1.3.22, 5.-.-.-
   L-Ribulose 5-phosphate <-> L-Xylulose 5-phosphate  (cytosol)
   Genes: 765114.3.2217_38.peg

13. L-ribulose-phosphate 4-epimerase, EC 5.1.3.4
   L-Ribulose 5-phosphate <-> D-xylulose 5-phosphate(2-)  (cytosol)
   Genes: HMPREF9612_RS07880 or WP_002517932.1 or WP_002538495.1 or HMPREF9612_RS02510

14. UDP galactose:undecaprenyl-phosphate galactose phosphotransferase
   Undecaprenyl phosphate + UDP-D-galactose(2-) <-> alpha-D-Galactosyl-diphosphoundecaprenol + UMP  (cytosol)
   Genes: HMPREF9612_RS06105

15. UDP-glucose 4,6-hydro-lyase (UDP-4-dehydro-6-deoxy-D-glucose-forming)
   UDPglucose <-> H2O + UDP-4-dehydro-6-deoxy-D-glucose  (cytosol)
   Genes: WP_002530212.1 or HMPREF9612_RS07870

16. UDPglucoseNAD+ oxidoreductase, EC 1.1.1.22
   H2O + 2 NAD+ + UDPglucose <-> 3 H+ + 2 NADH + UDP-D-glucuronate  (cytosol)
   Genes: HMPREF9612_RS03815 or WP_002515177.1

17. UDPglucuronate 4-epimerase
   UDP-D-glucuronate <-> UDPgalacturonate  (cytosol)
   Genes: WP_002513611.1

18. xylose isomerase, EC 5.3.1.5
   aldehydo-D-xylose <-> D-xylulose  (cytosol)
   Genes: HMPREF9612_RS11070 or WP_002524466.1

Genes: WP_002530836.1, HMPREF9612_RS07710, HMPREF9612_RS10810, HMPREF9612_RS05650, HMPREF9612_RS05995, WP_002530217.1, WP_002547745.1, WP_002523018.1, WP_002524074.1, WP_002515978.1, WP_002525552.1, HMPREF9612_RS07860, HMPREF9612_RS07865, HMPREF9612_RS07870, WP_002530212.1, 765114.3.2217_38.peg, HMPREF9612_RS07880, WP_002517932.1, WP_002538495.1, HMPREF9612_RS02510, HMPREF9612_RS06105, HMPREF9612_RS03815, WP_002515177.1, WP_002513611.1, HMPREF9612_RS11070, WP_002524466.1

Subsystem: Pentose and glucuronate interconversions